Pathway: Selenocompound metabolism - Bacillus sp. PVC-6B
KEGG pathway bapv00450
Organism: Bacillus sp. PVC-6B
The steps and any description are KEGG's general ones. This genome's genes are matched to them by orthology.
Only part of this genome's gene assignments is listed here.
Class: Metabolism > Metabolism of other amino acids

## Reactions
L-Selenocystathionine => Selenohomocysteine. L-Selenocystathionine + H2O <=> Selenohomocysteine + Ammonia + Pyruvate (R04941, EC 4.4.1.13). Catalysed by cysteine-S-conjugate beta-lyase: metC (ACLOAS_05385).
